GCA_002925905.1 (dienerlab/2026_strain_course): platensimycin biosynthesis
Organism: an organism or community that the file does not name
62 reactions and 16 genes.

- ATP + L-Aspartate ⇌ ADP + 4-Phospho-L-aspartate in the cytosol. ATP:L-aspartate 4-phosphotransferase (EC 2.7.2.4), encoded by PRDB01000001_1_354 or PRDB01000001_1_520 or PRDB01000001_1_951. KEGG R00480; MetaNetX MNXR96085.
- Phosphate + NADP + L-Aspartate4-semialdehyde ⇌ H+ + NADPH + 4-Phospho-L-aspartate in the cytosol. L-Aspartate-4-semialdehyde:NADP+ oxidoreductase (phosphorylating) (EC 1.2.1.11), encoded by PRDB01000002_1_36 or PRDB01000004_1_427 or PRDB01000009_1_50. KEGG R02291; MetaNetX MNXR96039.
- CoA + 3-Oxoadipyl-CoA → Acetyl-CoA + Succinyl-CoA in the cytosol. Succinyl-CoA:acetyl-CoA C-acyltransferase (EC 2.3.1.16, 2.3.1.9), encoded by PRDB01000001_1_454 or PRDB01000006_1_122 or PRDB01000007_1_12 or PRDB01000009_1_35 or PRDB01000015_1_96. KEGG R00829; MetaNetX MNXR94967.
- Acetyl-CoA + Propionyl-CoA ⇌ CoA + 2-Methylacetoacetyl-CoA in the cytosol. acetyl-CoA:propanoyl-CoA 2-C-acetyltransferase (EC 2.3.1.16, 2.3.1.9), encoded by PRDB01000001_1_454 or PRDB01000006_1_122 or PRDB01000007_1_12 or PRDB01000009_1_35 or PRDB01000015_1_96. KEGG R00927; MetaNetX MNXR95195.
- Acetyl-CoA + Butyryl-CoA ⇌ CoA + 3-Oxohexanoyl-CoA in the cytosol. butanoyl-CoA:acetyl-CoA C-butanoyltransferase (EC 2.3.1.16, 2.3.1.9), encoded by PRDB01000001_1_454 or PRDB01000006_1_122 or PRDB01000007_1_12 or PRDB01000009_1_35 or PRDB01000015_1_96. KEGG R01177; MetaNetX MNXR95196.
- NAD + (S)-Hydroxyhexanoyl-CoA ⇌ H+ + NADH + 3-Oxohexanoyl-CoA in the cytosol. (S)-Hydroxyhexanoyl-CoA:NAD+ oxidoreductase (EC 1.1.1.35), encoded by PRDB01000001_1_455 or PRDB01000007_1_10 or PRDB01000009_1_36. KEGG R04748; MetaNetX MNXR100543.
- Acetyl-CoA + Octanoyl-CoA ⇌ CoA + 3-Oxodecanoyl-CoA in the cytosol. Octanoyl-CoA:acetyl-CoA C-acyltransferase (EC 2.3.1.16, 2.3.1.9), encoded by PRDB01000001_1_454 or PRDB01000006_1_122 or PRDB01000007_1_12 or PRDB01000009_1_35 or PRDB01000015_1_96. KEGG R03778; MetaNetX MNXR95198.
- NAD + (S)-Hydroxydecanoyl-CoA ⇌ H+ + NADH + 3-Oxodecanoyl-CoA in the cytosol. (S)-Hydroxydecanoyl-CoA:NAD+ oxidoreductase (EC 1.1.1.35), encoded by PRDB01000001_1_455 or PRDB01000007_1_10 or PRDB01000009_1_36. KEGG R04743; MetaNetX MNXR100545.
- Acetyl-CoA + Myristoyl-CoA ⇌ CoA + 3-Oxopalmitoyl-CoA in the cytosol. myristoyl-CoA:acetylCoA C-myristoyltransferase (EC 2.3.1.16, 2.3.1.9), encoded by PRDB01000001_1_454 or PRDB01000006_1_122 or PRDB01000007_1_12 or PRDB01000009_1_35 or PRDB01000015_1_96. KEGG R03991; MetaNetX MNXR95203.
- NAD + (S)-3-Hydroxyhexadecanoyl-CoA ⇌ H+ + NADH + 3-Oxopalmitoyl-CoA in the cytosol. (S)-3-Hydroxyhexadecanoyl-CoA:NAD+ oxidoreductase (EC 1.1.1.35), encoded by PRDB01000001_1_455 or PRDB01000007_1_10 or PRDB01000009_1_36. KEGG R04737; MetaNetX MNXR100548.
- Acetyl-CoA + Decanoyl-CoA ⇌ CoA + 3-Oxododecanoyl-CoA in the cytosol. Decanoyl-CoA:acetyl-CoA C-acyltransferase (EC 2.3.1.16, 2.3.1.9), encoded by PRDB01000001_1_454 or PRDB01000006_1_122 or PRDB01000007_1_12 or PRDB01000009_1_35 or PRDB01000015_1_96. KEGG R04742; MetaNetX MNXR95200.
- NAD + (S)-3-Hydroxydodecanoyl-CoA ⇌ H+ + NADH + 3-Oxododecanoyl-CoA in the cytosol. (S)-3-Hydroxydodecanoyl-CoA:NAD+ oxidoreductase (EC 1.1.1.35), encoded by PRDB01000001_1_455 or PRDB01000007_1_10 or PRDB01000009_1_36. KEGG R04741; MetaNetX MNXR100546.
- Acetyl-CoA + Hexanoyl-CoA ⇌ CoA + 3-Oxooctanoyl-CoA in the cytosol. Hexanoyl-CoA:acetyl-CoA C-acyltransferase (EC 2.3.1.16, 2.3.1.9), encoded by PRDB01000001_1_454 or PRDB01000006_1_122 or PRDB01000007_1_12 or PRDB01000009_1_35 or PRDB01000015_1_96. KEGG R04747; MetaNetX MNXR109092.
- NAD + (S)-Hydroxyoctanoyl-CoA ⇌ H+ + NADH + 3-Oxooctanoyl-CoA in the cytosol. (S)-Hydroxyoctanoyl-CoA:NAD+ oxidoreductase (EC 1.1.1.35), encoded by PRDB01000001_1_455 or PRDB01000007_1_10 or PRDB01000009_1_36. KEGG R04745; MetaNetX MNXR100544.
- CoA + Benzoyl acetyl-CoA ⇌ H+ + Acetyl-CoA + Benzoyl-CoA in the cytosol. rxn03796 (EC 2.3.1.16, 2.3.1.9), encoded by PRDB01000001_1_454 or PRDB01000006_1_122 or PRDB01000007_1_12 or PRDB01000009_1_35 or PRDB01000015_1_96. KEGG R05506; MetaNetX MNXR109642.
- Acetyl-CoA + Acyl-CoA ⇌ CoA + 3-Oxoacyl-CoA in the cytosol. Acyl-CoA:acetyl-CoA C-acyltransferase (EC 2.3.1.16, 2.3.1.9), encoded by PRDB01000001_1_454 or PRDB01000006_1_122 or PRDB01000007_1_12 or PRDB01000009_1_35 or PRDB01000015_1_96. KEGG R00391; MetaNetX MNXR100928.
- NAD + (S)-3-Hydroxyacyl-CoA ⇌ H+ + NADH + 3-Oxoacyl-CoA in the cytosol. (3S)-3-Hydroxyacyl-CoA:NAD+ oxidoreductase (EC 1.1.1.35), encoded by PRDB01000001_1_455 or PRDB01000007_1_10 or PRDB01000009_1_36. KEGG R01778; MetaNetX MNXR100551.
- Acetyl-CoA + Lauroyl-CoA ⇌ CoA + 3-Oxotetradecanoyl-CoA in the cytosol. Lauroyl-CoA:acetyl-CoA C-acyltransferase (EC 2.3.1.16, 2.3.1.9), encoded by PRDB01000001_1_454 or PRDB01000006_1_122 or PRDB01000007_1_12 or PRDB01000009_1_35 or PRDB01000015_1_96. KEGG R03858; MetaNetX MNXR95201.
- H+ + NADH + 3-Oxotetradecanoyl-CoA → NAD + (S)-3-Hydroxytetradecanoyl-CoA in the cytosol. (S)-3-Hydroxytetradecanoyl-CoA:NAD+ oxidoreductase (EC 1.1.1.35), encoded by PRDB01000001_1_455 or PRDB01000007_1_10 or PRDB01000009_1_36. KEGG R04739; MetaNetX MNXR100547.
- (S)-3-Hydroxytetradecanoyl-CoA ⇌ H2O + (2E)-Tetradecenoyl-CoA in the cytosol. (S)-3-Hydroxytetradecanoyl-CoA hydro-lyase (EC 4.2.1.17), encoded by PRDB01000001_1_455 or PRDB01000007_1_8 or PRDB01000007_1_9 or PRDB01000009_1_36. KEGG R04740; MetaNetX MNXR97891.
- Acetyl-CoA + OPC6-CoA ⇌ CoA + 3-Oxo-OPC8-CoA in the cytosol. rxn07681 (EC 2.3.1.16, 2.3.1.9), encoded by PRDB01000001_1_454 or PRDB01000006_1_122 or PRDB01000007_1_12 or PRDB01000009_1_35 or PRDB01000015_1_96. KEGG R07891; MetaNetX MNXR111474.
- NAD + 3-Hydroxy-OPC8-CoA ⇌ H+ + NADH + 3-Oxo-OPC8-CoA in the cytosol. rxn07680 (EC 1.1.1.35), encoded by PRDB01000001_1_455 or PRDB01000007_1_10 or PRDB01000009_1_36. KEGG R07890; MetaNetX MNXR111473.
- Acetyl-CoA + OPC4-CoA ⇌ CoA + 3-Oxo-OPC6-CoA in the cytosol. rxn07685 (EC 2.3.1.16, 2.3.1.9), encoded by PRDB01000001_1_454 or PRDB01000006_1_122 or PRDB01000007_1_12 or PRDB01000009_1_35 or PRDB01000015_1_96. KEGG R07895; MetaNetX MNXR111478.
- NAD + 3-Hydroxy-OPC6-CoA ⇌ H+ + NADH + 3-Oxo-OPC6-CoA in the cytosol. rxn07684 (EC 1.1.1.35), encoded by PRDB01000001_1_455 or PRDB01000007_1_10 or PRDB01000009_1_36. KEGG R07894; MetaNetX MNXR111477.
- Acetyl-CoA + (+)-7-Isojasmonic acid CoA ⇌ CoA + 3-Oxo-OPC4-CoA in the cytosol. rxn07689 (EC 2.3.1.16, 2.3.1.9), encoded by PRDB01000001_1_454 or PRDB01000006_1_122 or PRDB01000007_1_12 or PRDB01000009_1_35 or PRDB01000015_1_96. KEGG R07899; MetaNetX MNXR111482.
- NAD + 3-Hydroxy-OPC4-CoA ⇌ H+ + NADH + 3-Oxo-OPC4-CoA in the cytosol. rxn07688 (EC 1.1.1.35), encoded by PRDB01000001_1_455 or PRDB01000007_1_10 or PRDB01000009_1_36. KEGG R07898; MetaNetX MNXR111481.
- Acetyl-CoA + (4Z,7Z,10Z,13Z,16Z,19Z)-Docosahexaenoyl-CoA ⇌ CoA + (6Z,9Z,12Z,15Z,18Z,21Z)-3-Oxotetracosahexa-6,9,12,15,18,21-enoyl-CoA in the cytosol. rxn07727 (EC 2.3.1.16, 2.3.1.9), encoded by PRDB01000001_1_454 or PRDB01000006_1_122 or PRDB01000007_1_12 or PRDB01000009_1_35 or PRDB01000015_1_96. KEGG R07937; MetaNetX MNXR111520.
- Acetyl-CoA + (4Z,7Z,10Z,13Z,16Z)-Docosapentaenoyl-CoA ⇌ CoA + (6Z,9Z,12Z,15Z,18Z)-3-Oxotetracosapenta-6,9,12,15,18-enoyl-CoA in the cytosol. rxn07743 (EC 2.3.1.16, 2.3.1.9), encoded by PRDB01000001_1_454 or PRDB01000006_1_122 or PRDB01000007_1_12 or PRDB01000009_1_35 or PRDB01000015_1_96. KEGG R07953; MetaNetX MNXR111536.
- CoA + 7-Methyl-3-oxo-6-octenoyl-CoA ⇌ Acetyl-CoA + 5-Methylhex-4-enoyl-CoA in the cytosol. 7-methyl-3-oxo-6-octenoyl-CoA:acetyl-CoA C-acyltransferase (EC 2.3.1.16, 2.3.1.9), encoded by PRDB01000001_1_454 or PRDB01000006_1_122 or PRDB01000007_1_12 or PRDB01000009_1_35 or PRDB01000015_1_96. KEGG R08091; MetaNetX MNXR111670.
- CoA + 5-Methyl-3-oxo-4-hexenoyl-CoA ⇌ H+ + Acetyl-CoA + Dimethylacryloyl-CoA in the cytosol. 3-methylcrotonyl-CoA:acetyl-CoA C-acyltransferase (EC 2.3.1.16, 2.3.1.9), encoded by PRDB01000001_1_454 or PRDB01000006_1_122 or PRDB01000007_1_12 or PRDB01000009_1_35 or PRDB01000015_1_96. KEGG R08095; MetaNetX MNXR111674.
- 3-Hydroxyisovaleryl-CoA ⇌ H2O + H+ + Dimethylacryloyl-CoA in the cytosol. 3-Hydroxyisopentyl-CoA hydro-lyase (EC 4.2.1.17), encoded by PRDB01000001_1_455 or PRDB01000007_1_8 or PRDB01000007_1_9 or PRDB01000009_1_36. KEGG R04137; MetaNetX MNXR97882.
- NAD + (S)-3-Hydroxybutyryl-CoA ⇌ H+ + NADH + Acetoacetyl-CoA in the cytosol. (S)-3-Hydroxybutanoyl-CoA:NAD+ oxidoreductase (EC 1.1.1.35), encoded by PRDB01000001_1_455 or PRDB01000007_1_10 or PRDB01000009_1_36. KEGG R01975; MetaNetX MNXR100541.
- 3-Hydroxypropanoyl-CoA ⇌ H2O + Acrylyl-CoA in the cytosol. 3-Hydroxypropionyl-CoA hydro-lyase (EC 4.2.1.17), encoded by PRDB01000001_1_455 or PRDB01000007_1_8 or PRDB01000007_1_9 or PRDB01000009_1_36. KEGG R03045; MetaNetX MNXR100691.
- (S)-3-Hydroxydodecanoyl-CoA ⇌ H2O + (2E)-Dodecenoyl-CoA in the cytosol. (S)-3-Hydroxydodecanoyl-CoA hydro-lyase (EC 4.2.1.17), encoded by PRDB01000001_1_455 or PRDB01000007_1_8 or PRDB01000007_1_9 or PRDB01000009_1_36. KEGG R04170; MetaNetX MNXR97890.
- 2-methyl-3-hydroxy-butyryl-CoA ⇌ H2O + Tiglyl-CoA in the cytosol. (2S,3S)-3-Hydroxy-2-methylbutanoyl-CoA hydro-liase (EC 4.2.1.17), encoded by PRDB01000001_1_455 or PRDB01000007_1_8 or PRDB01000007_1_9 or PRDB01000009_1_36. KEGG R04204; MetaNetX MNXR97894.
- H2O + H+ + Tiglyl-CoA ⇌ 3-Hydroxy-2-methyl-butyryl-CoA in the cytosol. Enoyl-CoA-hydratase-1 (EC 4.2.1.17), encoded by PRDB01000001_1_455 or PRDB01000007_1_8 or PRDB01000007_1_9 or PRDB01000009_1_36.
- H2O + Methacrylyl-CoA ⇌ (S)-3-Hydroxyisobutyryl-CoA in the cytosol. (S)-3-Hydroxyisobutyryl-CoA hydro-lyase (EC 4.2.1.17), encoded by PRDB01000001_1_455 or PRDB01000007_1_8 or PRDB01000007_1_9 or PRDB01000009_1_36. MetaNetX MNXR97885.
- (S)-3-Hydroxyhexadecanoyl-CoA ⇌ H2O + (2E)-Hexadecenoyl-CoA in the cytosol. (S)-3-Hydroxyhexadecanoyl-CoA hydro-lyase (EC 4.2.1.17), encoded by PRDB01000001_1_455 or PRDB01000007_1_8 or PRDB01000007_1_9 or PRDB01000009_1_36. KEGG R04738; MetaNetX MNXR97892.
- (S)-Hydroxydecanoyl-CoA ⇌ H2O + (2E)-Decenoyl-CoA in the cytosol. (S)-Hydroxydecanoyl-CoA hydro-lyase (EC 4.2.1.17), encoded by PRDB01000001_1_455 or PRDB01000007_1_8 or PRDB01000007_1_9 or PRDB01000009_1_36. KEGG R04744; MetaNetX MNXR97889.
- (S)-Hydroxyoctanoyl-CoA ⇌ H2O + (2E)-Octenoyl-CoA in the cytosol. (S)-Hydroxyoctanoyl-CoA hydro-lyase (EC 4.2.1.17), encoded by PRDB01000001_1_455 or PRDB01000007_1_8 or PRDB01000007_1_9 or PRDB01000009_1_36. KEGG R04746; MetaNetX MNXR97888.
- (S)-Hydroxyhexanoyl-CoA ⇌ H2O + (2E)-Hexenoyl-CoA in the cytosol. (S)-Hydroxyhexanoyl-CoA hydro-lyase (EC 4.2.1.17), encoded by PRDB01000001_1_455 or PRDB01000007_1_8 or PRDB01000007_1_9 or PRDB01000009_1_36. KEGG R04749; MetaNetX MNXR97886.
- NAD + 3alpha,7alpha,24-Trihydroxy-5beta-cholestanoyl-CoA ⇌ H+ + NADH + 3alpha,7alpha-Dihydroxy-5beta-24-oxocholestanoyl-CoA in the cytosol. 3alpha,7alpha,24-trihydroxy-5beta-cholestanoyl-CoA:NAD+ oxidoreductase (EC 1.1.1.35), encoded by PRDB01000001_1_455 or PRDB01000007_1_10 or PRDB01000009_1_36. KEGG R04810; MetaNetX MNXR109134.
- CoA + 3alpha,7alpha-Dihydroxy-5beta-24-oxocholestanoyl-CoA → Propionyl-CoA + Chenodeoxyglycocholoyl-CoA in the cytosol. acetyl-CoA C-acyltransferase, putative / 3-ketoacyl-CoA thiolase, putative (EC 2.3.1.16, 2.3.1.9), encoded by PRDB01000001_1_454 or PRDB01000006_1_122 or PRDB01000007_1_12 or PRDB01000009_1_35 or PRDB01000015_1_96.
- NAD + 3alpha,7alpha,12alpha,24-Tetrahydroxy-5beta-cholestanoyl-CoA ⇌ H+ + NADH + 3alpha,7alpha,12alpha-Trihydroxy-5beta-24-oxocholestanoyl-CoA in the cytosol. 3alpha,7alpha,12alpha,24-tetrahydroxy-5beta-cholestanoyl-CoA:NAD+ oxidoreductase (EC 1.1.1.35), encoded by PRDB01000001_1_455 or PRDB01000007_1_10 or PRDB01000009_1_36. KEGG R04812; MetaNetX MNXR109136.
- NAD + (24R,25R)-3alpha,7alpha,12alpha,24-Tetrahydroxy-5beta-cholestan-26- oyl-CoA ⇌ H+ + NADH + 3alpha,7alpha,12alpha-Trihydroxy-5beta-24-oxocholestanoyl-CoA in the cytosol. 3alpha,7alpha,12alpha,24-tetrahydroxy-5beta-cholestanoyl-CoA:NAD+ oxidoreductase (EC 1.1.1.35), encoded by PRDB01000001_1_455 or PRDB01000007_1_10 or PRDB01000009_1_36.
- NAD + (Hydroxymethylphenyl)succinyl-CoA ⇌ H+ + NADH + Benzoylsuccinyl-CoA in the cytosol. (3S)-3-Hydroxyacyl-CoA:NAD+ oxidoreductase (EC 1.1.1.35), encoded by PRDB01000001_1_455 or PRDB01000007_1_10 or PRDB01000009_1_36. KEGG R05575; MetaNetX MNXR109693.
- H2O + cis-2-Methyl-5-isopropylhexa-2,5-dienoyl-CoA ⇌ 3-Hydroxy-2,6-dimethyl-5-methylene-heptanoyl-CoA in the cytosol. cis-2-Methyl-5-isopropylhexa-2,5-dienoyl-CoA hydro-lyase (EC 4.2.1.17), encoded by PRDB01000001_1_455 or PRDB01000007_1_8 or PRDB01000007_1_9 or PRDB01000009_1_36. KEGG R06411; MetaNetX MNXR110228.
- H2O + trans-2-Methyl-5-isopropylhexa-2,5-dienoyl-CoA ⇌ 3-Hydroxy-2,6-dimethyl-5-methylene-heptanoyl-CoA in the cytosol. trans-2-Methyl-5-isopropylhexa-2,5-dienoyl-CoA hydro-lyase (EC 4.2.1.17), encoded by PRDB01000001_1_455 or PRDB01000007_1_8 or PRDB01000007_1_9 or PRDB01000009_1_36. KEGG R06412; MetaNetX MNXR110229.
- H+ + NADH + 3-Oxoadipyl-CoA → NAD + (3S)-3-Hydroxyadipyl-CoA in the cytosol. (S)-3-hydroxyacyl-CoA:NAD+ oxidoreductase (EC 1.1.1.35), encoded by PRDB01000001_1_455 or PRDB01000007_1_10 or PRDB01000009_1_36. KEGG R06941; MetaNetX MNXR100555.
- H2O + 5-Carboxy-2-pentenoyl-CoA ⇌ H+ + (3S)-3-Hydroxyadipyl-CoA in the cytosol. (3S)-3-hydroxyacyl-CoA hydro-lyase (EC 4.2.1.17), encoded by PRDB01000001_1_455 or PRDB01000007_1_8 or PRDB01000007_1_9 or PRDB01000009_1_36. MetaNetX MNXR110666.
- (S)-3-Hydroxyacyl-CoA ⇌ H2O + trans-2-Enoyl-CoA in the cytosol. (3S)-3-Hydroxyacyl-CoA hydro-lyase (EC 4.2.1.17), encoded by PRDB01000001_1_455 or PRDB01000007_1_8 or PRDB01000007_1_9 or PRDB01000009_1_36. KEGG R02685; MetaNetX MNXR107667.
- (R)-3-Hydroxyacyl-CoA ⇌ H2O + cis-2,3-Dehydroacyl-CoA in the cytosol. (3R)-3-Hydroxyacyl-CoA hydro-lyase (EC 4.2.1.17), encoded by PRDB01000001_1_455 or PRDB01000007_1_8 or PRDB01000007_1_9 or PRDB01000009_1_36. KEGG R03224; MetaNetX MNXR108030.
- 3-Hydroxy-OPC8-CoA ⇌ H2O + trans-2-Enoyl-OPC8-CoA in the cytosol. rxn07679 (EC 4.2.1.17), encoded by PRDB01000001_1_455 or PRDB01000007_1_8 or PRDB01000007_1_9 or PRDB01000009_1_36. KEGG R07889; MetaNetX MNXR111472.
- 3-Hydroxy-OPC6-CoA ⇌ H2O + trans-2-Enoyl-OPC6-CoA in the cytosol. rxn07683 (EC 4.2.1.17), encoded by PRDB01000001_1_455 or PRDB01000007_1_8 or PRDB01000007_1_9 or PRDB01000009_1_36. KEGG R07893; MetaNetX MNXR111476.
- 3-Hydroxy-OPC4-CoA ⇌ H2O + trans-2-Enoyl-OPC4-CoA in the cytosol. rxn07687 (EC 4.2.1.17), encoded by PRDB01000001_1_455 or PRDB01000007_1_8 or PRDB01000007_1_9 or PRDB01000009_1_36. KEGG R07897; MetaNetX MNXR111480.
- H2O + (2E)-5-Methylhexa-2,4-dienoyl-CoA ⇌ 3-Hydroxy-5-methylhex-4-enoyl-CoA in the cytosol. 3-hydroxy-5-methylhex-4-enoyl-CoA hydro-lyase (EC 4.2.1.17), encoded by PRDB01000001_1_455 or PRDB01000007_1_8 or PRDB01000007_1_9 or PRDB01000009_1_36. KEGG R08093; MetaNetX MNXR111672.
- NAD + 3-Hydroxy-5-methylhex-4-enoyl-CoA ⇌ H+ + NADH + 5-Methyl-3-oxo-4-hexenoyl-CoA in the cytosol. 3-hydroxy-5-methylhex-4-enoyl-CoA:NAD+ oxidoreductase (EC 1.1.1.35), encoded by PRDB01000001_1_455 or PRDB01000007_1_10 or PRDB01000009_1_36. KEGG R08094; MetaNetX MNXR111673.
- (S)-3-Hydroxyoctadecanoyl-CoA ⇌ H2O + (2E)-Octadecenoyl-CoA in the cytosol. 3-hydroxyacyl-CoA dehydratase (3-hydroxyoctadecanoyl-CoA) (EC 4.2.1.17), encoded by PRDB01000001_1_455 or PRDB01000007_1_8 or PRDB01000007_1_9 or PRDB01000009_1_36.
- NAD + (S)-3-Hydroxyoctadecanoyl-CoA → H+ + NADH + 3-Oxostearoyl-CoA in the cytosol. 3-hydroxyacyl-CoA dehydrogenase (3-oxooctadecanoyl-CoA) (EC 1.1.1.35), encoded by PRDB01000001_1_455 or PRDB01000007_1_10 or PRDB01000009_1_36.
- CoA + 3-Oxostearoyl-CoA → H+ + Acetyl-CoA + Palmitoyl-CoA in the cytosol. 3-ketoacyl-CoA thiolase (EC 2.3.1.16, 2.3.1.9), encoded by PRDB01000001_1_454 or PRDB01000006_1_122 or PRDB01000007_1_12 or PRDB01000009_1_35 or PRDB01000015_1_96.
- H2O + H+ + Methacrylyl-CoA ⇌ 3-Hydroxyisobutyryl-CoA in the cytosol. Enoyl-CoA hydratase (EC 4.2.1.17), encoded by PRDB01000001_1_455 or PRDB01000007_1_8 or PRDB01000007_1_9 or PRDB01000009_1_36.
- NAD + (2R)-3-hydroxy-2-methylpropanoate ⇌ H+ + NADH + (2S)-2-methyl-3-oxopropanoate in the cytosol. 3-Hydroxy-2-methylpropanoate:NAD+ oxidoreductase (EC 1.1.1.35), encoded by PRDB01000001_1_455 or PRDB01000007_1_10 or PRDB01000009_1_36.

Genes: PRDB01000001_1_354, PRDB01000001_1_520, PRDB01000001_1_951, PRDB01000001_1_454, PRDB01000006_1_122, PRDB01000007_1_12, PRDB01000009_1_35, PRDB01000015_1_96, PRDB01000001_1_455, PRDB01000007_1_10, PRDB01000009_1_36, PRDB01000002_1_36, PRDB01000004_1_427, PRDB01000009_1_50, PRDB01000007_1_8, PRDB01000007_1_9